Pyrimidine catabolism in Ruminiclostridium nov ERR1022441
Subsystem of AGORA2 Ruminiclostridium nov ERR1022441, a genome-scale metabolic model of Ruminiclostridium nov ERR1022441, version 2.01. It holds 4 reactions and 4 genes.

1. DCMP Deaminase, EC 3.5.4.12
   dCMP + H2O + H+ ⇌ dUMP + Ammonium  (cytosol)
   Genes: ERR1022441.contigs.RAST.CDS.1522

2. DUTP Diphosphatase, EC 3.6.1.-, 3.6.1.23, 3.6.1.9
   dUTP + H2O → dUMP + H+ + Diphosphate  (cytosol)
   Genes: ERR1022441.contigs.RAST.CDS.2853

3. Pyrimidine-Nucleoside Phosphorylase (Uracil), EC 2.4.2.2, 2.4.2.3
   phosphate + Uridine ⇌ alpha-D-Ribose 1-phosphate + uracil  (cytosol)
   Genes: ERR1022441.contigs.RAST.CDS.3212

4. P1,P4-Bis(5-nucleosyl)-tetraphosphate nucleotidohydrolase, EC 3.6.1.17
   H2O + P1,P4-Bis(5-uridyl) tetraphosphate; UppppU ⇌ 2 H+ + UMP + UTP  (cytosol)
   Genes: ERR1022441.contigs.RAST.CDS.2865

Genes: ERR1022441.contigs.RAST.CDS.1522, ERR1022441.contigs.RAST.CDS.2853, ERR1022441.contigs.RAST.CDS.3212, ERR1022441.contigs.RAST.CDS.2865